superpathway of chorismate metabolism in an organism or community that the file does not name
Subsystem of bin78.mdl (vicru93/Community-scale-metabolic-modelling-in-AD), a genome-scale metabolic model of an organism or community that the file does not name. It holds 4 reactions and 1 gene.
The model file names no subsystems; reactions are grouped by the subsystem or pathway that their identifiers have in BiGG, VMH, KEGG or MetaCyc, so a group may be only a fragment of its pathway.

1. GTP 7,8-8,9-dihydrolase (rxn00299_c0), EC 3.5.4.16
   H2O + GTP => Formate + H+ + 7,8-Dihydroneopterin 3'-triphosphate  (cytosol)
   Genes: bin78.fa_assembly.RAST.CDS.297

2. 1,4-dihydroxy-2-naphthoate octaprenyltransferase (rxn08333_c0), EC 2.5.1.74
   1-4-Dihydroxy-2-naphthoate + Farnesylfarnesylgeraniol => CO2 + PPi + 2-Demethylmenaquinol 8  (cytosol)

3. 5-demethylubiquinone-8 methyltransferase (rxn08353_c0), EC 2.1.1.64
   2-Octaprenyl-3-methyl-5-hydroxy-6-methoxy-1,4-benzoquinol + S-Adenosyl-L-methionine => S-Adenosyl-homocysteine + H+ + Ubiquinol-8  (cytosol)

4. 2-Octaprenyl-6-methoxy-benzoquinol methylase (rxn09039_c0), EC 2.1.1.201
   S-Adenosyl-L-methionine + 2-Octaprenyl-6-methoxy-1,4-benzoquinol => S-Adenosyl-homocysteine + H+ + 2-Octaprenyl3-methyl-6-methoxy- 1,4-benzoquinol  (cytosol)